One subsystem of 1206733.4 (emmamglass/ProbioticsAndWomensHealth), a genome-scale metabolic model of Nocardia niigatensis NBRC 100131: 5 reactions and 38 genes.
The model file names no subsystems; reactions are grouped by the subsystem or pathway that their identifiers have in BiGG, VMH, KEGG or MetaCyc, so a group may be only a fragment of its pathway.
Gene identifiers with a prefix, such as psea:WY02_08920, appear to be sequence matches in KEGG and can belong to other species.

- 3-Oxostearoyl-CoA + NADPH + H+ ⇌ 3-Hydroxystearoyl-CoA + NADP in the cytosol. rxn07573 (EC 1.1.1.-), encoded by psea:WY02_08920 or mye:AB431_25155 or rcr:NCTC10994_03309 or nsr:NS506_03295 or nsr:NS506_00423 or htu:Htur_3779 or cwo:Cwoe_2839 or nfr:ERS450000_01504 or halm:FCF25_15080 or sdv:BN159_2512 or ndk:I601_0570 or agt:EYD00_24865 or dwd:DSCW_59060 or mye:AB431_15990 or syc:syc0845_c or gta:BCM27_05025 or pstg:E8M01_08130 or nsr:NS506_01278 or bfx:BC359_19745 or erz:ER308_18280 or dae:Dtox_1180 or dwd:DSCW_59070 or abac:LuPra_04426 or nno:NONO_c48330 or mnv:MNVI_06170 or nsl:BOX37_21985 or sma:SAVERM_2370 or cyj:Cyan7822_0010 or pol:Bpro_0092 or aba:Acid345_0265 or sma:SAVERM_7259 or rer:RER_51740 or hqi:H9L05_06265.
- (6Z,9Z,12Z,15Z,18Z,21Z)-3-Hydroxytetracosahexa-6,9,12,15,18,21- enoyl-CoA ⇌ H2O + (2E,6Z,9Z,12Z,15Z,18Z,21Z)-Tetracosahepta-2,6,9,12,15,18,21-enoyl- CoA in the cytosol. rxn07725 (EC 4.2.1.-), encoded by nsr:NS506_00919.
- (2E,6Z,9Z,12Z,15Z,18Z,21Z)-Tetracosahepta-2,6,9,12,15,18,21-enoyl- CoA + FADH2 → (6Z,9Z,12Z,15Z,18Z,21Z)-Tetracosahexaenoyl-CoA + FAD in the cytosol. rxn07724 (EC 1.3.3.6), encoded by nod:FOH10_16085 or nsr:NS506_05360 or sgu:SGLAU_25535 or cdo:CDOO_09020.
- (6Z,9Z,12Z,15Z,18Z)-3-Hydroxytetracosapenta-6,9,12,15,18-enoyl-CoA ⇌ H2O + (2E,6Z,9Z,12Z,15Z,18Z)-Tetracosahexa-2,6,9,12,15,18-enoyl-CoA in the cytosol. rxn07741 (EC 4.2.1.-), encoded by nsr:NS506_00919.
- (2E,6Z,9Z,12Z,15Z,18Z)-Tetracosahexa-2,6,9,12,15,18-enoyl-CoA + FADH2 → (6Z,9Z,12Z,15Z,18Z)-Tetracosapentaenoyl-CoA + FAD in the cytosol. rxn07740 (EC 1.3.3.6), encoded by nod:FOH10_16085 or nsr:NS506_05360 or sgu:SGLAU_25535 or cdo:CDOO_09020.

Genes: psea:WY02_08920, mye:AB431_25155, rcr:NCTC10994_03309, nsr:NS506_03295, nsr:NS506_00423, htu:Htur_3779, cwo:Cwoe_2839, nfr:ERS450000_01504, halm:FCF25_15080, sdv:BN159_2512, ndk:I601_0570, agt:EYD00_24865, dwd:DSCW_59060, mye:AB431_15990, syc:syc0845_c, gta:BCM27_05025, pstg:E8M01_08130, nsr:NS506_01278, bfx:BC359_19745, erz:ER308_18280, dae:Dtox_1180, dwd:DSCW_59070, abac:LuPra_04426, nno:NONO_c48330, mnv:MNVI_06170, nsl:BOX37_21985, sma:SAVERM_2370, cyj:Cyan7822_0010, pol:Bpro_0092, aba:Acid345_0265, sma:SAVERM_7259, rer:RER_51740, hqi:H9L05_06265, nod:FOH10_16085, nsr:NS506_05360, sgu:SGLAU_25535, cdo:CDOO_09020, nsr:NS506_00919

Subsystem: Biosynthesis of unsaturated fatty acids